Pentose and glucuronate interconversions in Pseudomonas ogarae
Subsystem of KBase model GCF_000237065.1, a genome-scale metabolic model of Pseudomonas ogarae. It holds 5 reactions and 6 genes.
The model file names no subsystems; reactions are grouped by the subsystem or pathway that their identifiers have in BiGG, VMH, KEGG or MetaCyc, so a group may be only a fragment of its pathway.

1. D-xylose aldose-ketose-isomerase, EC 5.3.1.5
   Xylose <=> D-Lyxulose  (cytosol)
   Genes: PSF113_RS46495

2. ATP:D-xylulose 5-phosphotransferase, EC 2.7.1.17
   ATP + D-Lyxulose <=> ADP + H+ + D-Xylulose5-phosphate  (cytosol)
   Genes: PSF113_RS44080

3. UTP:alpha-D-glucose-1-phosphate uridylyltransferase, EC 2.7.7.9
   UTP + Glucose-1-phosphate <=> PPi + UDP-glucose  (cytosol)
   Genes: PSF113_RS42100

4. D-Xylonate hydro-lyase, EC 4.2.1.82
   D-Xylonate => H2O + 2-Dehydro-3-deoxy-D-xylonate  (cytosol)
   Genes: PSF113_RS42905

5. 2,5-dioxopentanoate:NADP+ 5-oxidoreductase, EC 1.2.1.26, 1.2.1.3
   H2O + NADP + 2,5-Dioxopentanoate => NADPH + 2-Oxoglutarate + 2 H+  (cytosol)
   Genes: PSF113_RS34935 and PSF113_RS48920

Genes: PSF113_RS44080, PSF113_RS46495, PSF113_RS42100, PSF113_RS42905, PSF113_RS34935, PSF113_RS48920